Pathway: Microbial metabolism in diverse environments - Paludihabitans sp. MB14-C6
KEGG pathway palm01120
Organism: Paludihabitans sp. MB14-C6 (Prokaryotes > Bacteria > Clostridia > Paludihabitans)
The steps and any description are KEGG's general ones. This genome's genes are matched to them by orthology.
Class: Pathway map

## Phosphate acetyltransferase-acetate kinase pathway, acetyl-CoA => acetate (module M00579, complete in this genome)
1) Acetyl-CoA <=> Acetyl phosphate. Acetyl-CoA + Orthophosphate <=> CoA + Acetyl phosphate (R00230, EC 2.3.1.8). Catalysed by putative phosphotransacetylase: RBG61_08360.
2) Acetyl phosphate <=> Acetate. ATP + Acetate <=> ADP + Acetyl phosphate (R00315, EC 2.7.2.1). Catalysed by acetate kinase: RBG61_10815.

## Reductive pentose phosphate cycle (Calvin cycle) (module M00165, partly present)
1) CO2 + D-Ribulose 1,5-bisphosphate <=> 3-Phospho-D-glycerate. Reaction R00024. No gene is listed for this step.
2) 3-Phospho-D-glycerate <=> 3-Phospho-D-glyceroyl phosphate. ATP + 3-Phospho-D-glycerate <=> ADP + 3-Phospho-D-glyceroyl phosphate (R01512, EC 2.7.2.3). Catalysed by phosphoglycerate kinase: RBG61_02575.
3) 3-Phospho-D-glyceroyl phosphate <=> D-Glyceraldehyde 3-phosphate. D-Glyceraldehyde 3-phosphate + Orthophosphate + NAD+ <=> 3-Phospho-D-glyceroyl phosphate + NADH + H+ (R01061, EC 1.2.1.12). Catalysed by glyceraldehyde 3-phosphate dehydrogenase (phosphorylating): gap (RBG61_11140).
4) D-Glyceraldehyde 3-phosphate <=> Glycerone phosphate (R01015, EC 5.3.1.1). Catalysed by triosephosphate isomerase (TIM): tpiA (RBG61_02570).
5) D-Glyceraldehyde 3-phosphate + Glycerone phosphate <=> D-Fructose 1,6-bisphosphate. D-Fructose 1,6-bisphosphate <=> Glycerone phosphate + D-Glyceraldehyde 3-phosphate (R01068, EC 4.1.2.13). Catalysed by fructose-bisphosphate aldolase, class II: fba (RBG61_13835).
6) D-Fructose 1,6-bisphosphate <=> D-Fructose 6-phosphate. Reaction R00762. No gene is listed for this step.
7) D-Fructose 6-phosphate + D-Glyceraldehyde 3-phosphate <=> D-Erythrose 4-phosphate + D-Xylulose 5-phosphate (R01067, EC 2.2.1.1). Catalysed by transketolase: RBG61_00205, RBG61_00210.
8) D-Erythrose 4-phosphate + Glycerone phosphate <=> Sedoheptulose 1,7-bisphosphate. Sedoheptulose 1,7-bisphosphate <=> Glycerone phosphate + D-Erythrose 4-phosphate (R01829, EC 4.1.2.13). Catalysed by fructose-bisphosphate aldolase, class II: fba.
9) From the product of step 7: D-Erythrose 4-phosphate + D-Fructose 6-phosphate <=> Sedoheptulose 7-phosphate + D-Glyceraldehyde 3-phosphate. Reaction R08575. No gene is listed for this step.
10) From the product of step 8: Sedoheptulose 1,7-bisphosphate <=> Sedoheptulose 7-phosphate. Reaction R01845. No gene is listed for this step.
11) Sedoheptulose 7-phosphate + D-Glyceraldehyde 3-phosphate <=> D-Ribose 5-phosphate + D-Xylulose 5-phosphate (R01641, EC 2.2.1.1). Catalysed by transketolase: RBG61_00205, RBG61_00210.
12) D-Ribose 5-phosphate <=> D-Ribulose 5-phosphate (R01056, EC 5.3.1.6). Catalysed by ribose 5-phosphate isomerase B: rpiB (RBG61_02800).
13) From the product of step 11: D-Xylulose 5-phosphate <=> D-Ribulose 5-phosphate. D-Ribulose 5-phosphate <=> D-Xylulose 5-phosphate (R01529, EC 5.1.3.1). Catalysed by ribulose-phosphate 3-epimerase: rpe (RBG61_03835).
14) D-Ribulose 5-phosphate <=> D-Ribulose 1,5-bisphosphate. Reaction R01523. No gene is listed for this step.

## Pentose phosphate pathway (Pentose phosphate cycle) (module M00004, partly present)
1) beta-D-Glucose 6-phosphate <=> D-Glucono-1,5-lactone 6-phosphate. Reaction R02736 or R10907. No gene is listed for this step.
2) D-Glucono-1,5-lactone 6-phosphate <=> 6-Phospho-D-gluconate. Reaction R02035. No gene is listed for this step.
3) 6-Phospho-D-gluconate <=> D-Ribulose 5-phosphate. Reaction R01528 or R10221. No gene is listed for this step.
4) D-Ribulose 5-phosphate <=> D-Xylulose 5-phosphate. Reaction R01529 (rpe), as in step 13 of module M00165.
5) From the product of step 3: D-Ribulose 5-phosphate <=> D-Ribose 5-phosphate. Reaction R01056 (rpiB), as in step 12 of module M00165.
6) D-Ribose 5-phosphate + D-Xylulose 5-phosphate <=> Sedoheptulose 7-phosphate + D-Glyceraldehyde 3-phosphate. Reaction R01641 (RBG61_00205, RBG61_00210), as in step 11 of module M00165.
7) Sedoheptulose 7-phosphate + D-Glyceraldehyde 3-phosphate <=> D-Erythrose 4-phosphate + D-Fructose 6-phosphate. Reaction R08575. No gene is listed for this step.
8) D-Erythrose 4-phosphate + D-Xylulose 5-phosphate <=> D-Fructose 6-phosphate + D-Glyceraldehyde 3-phosphate. Reaction R01067 (RBG61_00205, RBG61_00210), as in step 7 of module M00165.
9) D-Fructose 6-phosphate <=> alpha-D-Glucose 6-phosphate. alpha-D-Glucose 6-phosphate <=> D-Fructose 6-phosphate (R13199, EC 5.3.1.9). Catalysed by glucose-6-phosphate isomerase: RBG61_03565.
10) alpha-D-Glucose 6-phosphate <=> beta-D-Glucose 6-phosphate (R02739, EC 5.3.1.9). Catalysed by glucose-6-phosphate isomerase: RBG61_03565.

## Semi-phosphorylative Entner-Doudoroff pathway, gluconate => glycerate-3P (module M00308, partly present)
1) D-Gluconic acid <=> 2-Dehydro-3-deoxy-D-gluconate. Reaction R01538. No gene is listed for this step.
2) 2-Dehydro-3-deoxy-D-gluconate <=> 2-Dehydro-3-deoxy-6-phospho-D-gluconate. ATP + 2-Dehydro-3-deoxy-D-gluconate <=> ADP + 2-Dehydro-3-deoxy-6-phospho-D-gluconate (R01541, EC 2.7.1.45). Catalysed by 2-dehydro-3-deoxygluconokinase: RBG61_00965.
3) 2-Dehydro-3-deoxy-6-phospho-D-gluconate <=> D-Glyceraldehyde 3-phosphate + Pyruvate (R05605, EC 4.1.2.14). Catalysed by 2-dehydro-3-deoxyphosphogluconate aldolase / (4S)-4-hydroxy-2-oxoglutarate aldolase: RBG61_00960.
4) D-Glyceraldehyde 3-phosphate <=> 3-Phospho-D-glyceroyl phosphate. Reaction R01061 (gap), as in step 3 of module M00165.
5) 3-Phospho-D-glyceroyl phosphate <=> 3-Phospho-D-glycerate. Reaction R01512 (RBG61_02575), as in step 2 of module M00165.

## Further reactions
* Acetyl-CoA <=> Malonyl-CoA. ATP + Acetyl-CoA + HCO3- <=> ADP + Orthophosphate + Malonyl-CoA (R00742, EC 6.4.1.2). Catalysed by acetyl-CoA carboxylase, biotin carboxylase subunit: RBG61_07630; acetyl-CoA carboxylase carboxyl transferase subunit alpha: RBG61_07640; acetyl-CoA carboxylase carboxyl transferase subunit beta: accD (RBG61_07635); acetyl-CoA carboxylase biotin carboxyl carrier protein: accB (RBG61_07620).
* Fumarate <=> (S)-Malate. (S)-Malate <=> Fumarate + H2O (R01082, EC 4.2.1.2). Catalysed by fumarate hydratase subunit alpha: RBG61_13330; fumarate hydratase subunit beta: RBG61_02340.
* Acetaldehyde <=> Acetyl-CoA. Acetaldehyde + CoA + NAD+ <=> Acetyl-CoA + NADH + H+ (R00228, EC 1.2.1.10). Catalysed by acetaldehyde dehydrogenase / alcohol dehydrogenase: adhE (RBG61_01355).
* Acetyl-CoA <=> Pyruvate. 2 Reduced ferredoxin + Acetyl-CoA + CO2 + 2 H+ <=> 2 Oxidized ferredoxin + Pyruvate + CoA (R01196, EC 1.2.7.1, 1.2.7.11). Catalysed by 2-oxoglutarate/2-oxoacid ferredoxin oxidoreductase subunit alpha: RBG61_12400; 2-oxoglutarate/2-oxoacid ferredoxin oxidoreductase subunit beta: RBG61_12395; pyruvate-ferredoxin/flavodoxin oxidoreductase: nifJ (RBG61_08265).
* Acetyl-CoA <=> Pyruvate. Pyruvate + CoA + Oxidized flavodoxin <=> Acetyl-CoA + CO2 + Reduced flavodoxin (R10866, EC 1.2.8.1). Catalysed by pyruvate-ferredoxin/flavodoxin oxidoreductase: nifJ.
* Pyruvate <=> Phosphoenolpyruvate. ATP + Pyruvate + Orthophosphate <=> AMP + Phosphoenolpyruvate + Diphosphate (R00206, EC 2.7.9.1). Catalysed by pyruvate, orthophosphate dikinase: ppdK (RBG61_08710).
* Succinyl-CoA <=> 2-Oxoglutarate. 2 Reduced ferredoxin + Succinyl-CoA + CO2 + 2 H+ <=> 2 Oxidized ferredoxin + 2-Oxoglutarate + CoA (R01197, EC 1.2.7.11, 1.2.7.3). Catalysed by 2-oxoglutarate/2-oxoacid ferredoxin oxidoreductase subunit alpha: RBG61_12400; 2-oxoglutarate/2-oxoacid ferredoxin oxidoreductase subunit beta: RBG61_12395; 2-oxoglutarate ferredoxin oxidoreductase subunit delta: RBG61_12405; 2-oxoglutarate ferredoxin oxidoreductase subunit gamma: RBG61_12390.
* 2-Oxoglutarate <=> Isocitrate. Isocitrate + NADP+ <=> 2-Oxoglutarate + CO2 + NADPH + H+ (R00267, EC 1.1.1.42). Catalysed by isocitrate dehydrogenase: RBG61_03015.
* Isocitrate <=> cis-Aconitate. Isocitrate <=> cis-Aconitate + H2O (R01900, EC 4.2.1.3). Catalysed by aconitate hydratase: RBG61_03010.
* cis-Aconitate <=> Citrate. Citrate <=> cis-Aconitate + H2O (R01325, EC 4.2.1.3). Catalysed by aconitate hydratase: RBG61_03010.
* Oxaloacetate + Acetyl-CoA <=> Citrate. Citrate + CoA <=> Acetyl-CoA + H2O + Oxaloacetate (R00351, EC 2.3.3.1, 2.3.3.3). Catalysed by citrate synthase: RBG61_10665; citrate (Re)-synthase: RBG61_06315.
* Isocitrate <=> Oxalosuccinate. Isocitrate + NADP+ <=> Oxalosuccinate + NADPH + H+ (R01899, EC 1.1.1.42). Catalysed by isocitrate dehydrogenase: RBG61_03015.
* Oxalosuccinate <=> 2-Oxoglutarate. Oxalosuccinate <=> 2-Oxoglutarate + CO2 (R00268, EC 1.1.1.42). Catalysed by isocitrate dehydrogenase: RBG61_03015.
* 2-Oxoglutarate <=> L-Glutamate. L-Glutamate + NADP+ + H2O <=> 2-Oxoglutarate + Ammonia + NADPH + H+ (R00248, EC 1.4.1.13, 1.4.1.4). Catalysed by glutamate dehydrogenase (NADP+): gdhA (RBG61_06760); glutamate synthase (NADPH) small chain: gltA (RBG61_00220), gltA (RBG61_06335).
* Glycine <=> L-Serine. 5,10-Methylenetetrahydrofolate + Glycine + H2O <=> Tetrahydrofolate + L-Serine (R00945, EC 2.1.2.1). Catalysed by glycine hydroxymethyltransferase: glyA (RBG61_08675).
* Hydroxypyruvate <=> D-Glycerate. D-Glycerate + NAD+ <=> Hydroxypyruvate + NADH + H+ (R01388, EC 1.1.1.29). Catalysed by glycerate dehydrogenase: RBG61_06320.
* D-Glycerate <=> 2-Phospho-D-glycerate. D-Glycerate + ATP <=> 2-Phospho-D-glycerate + ADP (R08572, EC 2.7.1.165). Catalysed by glycerate 2-kinase: RBG61_12615.
* Phenylacetic acid <=> Phenylacetyl-CoA. ATP + Phenylacetic acid + CoA <=> AMP + Diphosphate + Phenylacetyl-CoA (R02539, EC 6.2.1.30). Catalysed by phenylacetate-CoA ligase: RBG61_01735, RBG61_01750.
* 5-Formyl-5,6,7,8-tetrahydromethanopterin <=> 5,10-Methenyltetrahydromethanopterin. 5,10-Methenyltetrahydromethanopterin + H2O <=> 5-Formyl-5,6,7,8-tetrahydromethanopterin + H+ (R03464, EC 3.5.4.27). Catalysed by methenyltetrahydromethanopterin cyclohydrolase: mch (RBG61_02415).
* Acetate <=> Acetyl-CoA. ATP + Acetate + CoA <=> AMP + Diphosphate + Acetyl-CoA (R00235, EC 6.2.1.1). Catalysed by acetyl-CoA synthetase: RBG61_00080, RBG61_01260.
* CO2 <=> CO. CO + H2O + 2 Oxidized ferredoxin <=> CO2 + 2 Reduced ferredoxin + 2 H+ (R07157, EC 1.2.7.4). Catalysed by anaerobic carbon-monoxide dehydrogenase iron sulfur subunit: RBG61_00740.
* Formate + Tetrahydrofolate <=> 10-Formyltetrahydrofolate. Tetrahydrofolate + Formate + ATP <=> ADP + Orthophosphate + 10-Formyltetrahydrofolate (R00943, EC 6.3.4.3). Catalysed by formate--tetrahydrofolate ligase: RBG61_02785.
* 10-Formyltetrahydrofolate <=> 5,10-Methenyltetrahydrofolate. 5,10-Methenyltetrahydrofolate + H2O <=> 10-Formyltetrahydrofolate + H+ (R01655, EC 3.5.4.9). Catalysed by methylenetetrahydrofolate dehydrogenase (NADP+) / methenyltetrahydrofolate cyclohydrolase: folD (RBG61_01330).
* 5,10-Methenyltetrahydrofolate <=> 5,10-Methylenetetrahydrofolate. 5,10-Methylenetetrahydrofolate + NADP+ <=> 5,10-Methenyltetrahydrofolate + NADPH (R01220, EC 1.5.1.5). Catalysed by methylenetetrahydrofolate dehydrogenase (NADP+) / methenyltetrahydrofolate cyclohydrolase: folD.
* L-Aspartate <=> 4-Phospho-L-aspartate. ATP + L-Aspartate <=> ADP + 4-Phospho-L-aspartate (R00480, EC 2.7.2.4). Catalysed by aspartate kinase: RBG61_02830.
* 4-Phospho-L-aspartate <=> L-Aspartate 4-semialdehyde. L-Aspartate 4-semialdehyde + Orthophosphate + NADP+ <=> 4-Phospho-L-aspartate + NADPH + H+ (R02291, EC 1.2.1.11). Catalysed by aspartate-semialdehyde dehydrogenase: asd (RBG61_13860).
* Methylamine <=> 2-(Methylthio)ethanesulfonate. Methylamine + Coenzyme M <=> Ammonia + 2-(Methylthio)ethanesulfonate (R09998, EC 2.1.1.247). Catalysed by [methyl-Co(III) methylamine-specific corrinoid protein]:coenzyme M methyltransferase: RBG61_09535.
* Dimethylamine <=> 2-(Methylthio)ethanesulfonate. Dimethylamine + Coenzyme M <=> 2-(Methylthio)ethanesulfonate + Methylamine (R09999, EC 2.1.1.247). Catalysed by [methyl-Co(III) methylamine-specific corrinoid protein]:coenzyme M methyltransferase: RBG61_09535.
* Trimethylamine <=> 2-(Methylthio)ethanesulfonate. Trimethylamine + Coenzyme M <=> 2-(Methylthio)ethanesulfonate + Dimethylamine (R09124, EC 2.1.1.247). Catalysed by [methyl-Co(III) methylamine-specific corrinoid protein]:coenzyme M methyltransferase: RBG61_09535.
* D-Galacturonate <=> D-Tagaturonate (R01983, EC 5.3.1.12). Catalysed by glucuronate isomerase: uxaC (RBG61_00945).
* D-Fructose 6-phosphate <=> D-Fructose 1,6-bisphosphate. ATP + D-Fructose 6-phosphate <=> ADP + D-Fructose 1,6-bisphosphate (R00756, EC 2.7.1.11). Catalysed by 6-phosphofructokinase 1: pfkA (RBG61_01310); ATP-dependent phosphofructokinase / diphosphate-dependent phosphofructokinase: RBG61_06825.
* 3'-Phosphoadenylyl sulfate <=> Sulfite. Thioredoxin + 3'-Phosphoadenylyl sulfate <=> Thioredoxin disulfide + Sulfite + Adenosine 3',5'-bisphosphate (R02021, EC 1.8.4.8). Catalysed by phosphoadenosine phosphosulfate reductase: RBG61_13090.
* Methanol <=> 2-(Methylthio)ethanesulfonate. Methanol + Coenzyme M <=> 2-(Methylthio)ethanesulfonate + H2O (R09098, EC 2.1.1.246). Catalysed by [methyl-Co(III) methanol/glycine betaine-specific corrinoid protein]:coenzyme M methyltransferase: RBG61_11480.
* Acetaldehyde <=> Acetate. Acetaldehyde + NAD+ + H2O <=> Acetate + NADH + H+ (R00710, EC 1.2.1.3). Catalysed by aldehyde dehydrogenase (NAD+): RBG61_09075.
* Glycolate <=> Glyoxylate. Glycolate + NAD+ <=> Glyoxylate + NADH + H+ (R00717, EC 1.1.1.29). Catalysed by glycerate dehydrogenase: RBG61_06320.
* Pyruvate <=> Phosphoenolpyruvate. ATP + Pyruvate <=> ADP + Phosphoenolpyruvate (R00200, EC 2.7.1.40). Catalysed by pyruvate kinase: pyk (RBG61_06280).
* Pyruvate <=> Acetyl-CoA. Pyruvate + CoA + NAD+ <=> Acetyl-CoA + CO2 + NADH + H+ (R00209, EC 1.2.1.104). Catalysed by dihydrolipoyl dehydrogenase: lpdA (RBG61_12100).
* Pyruvate <=> Acetyl-CoA. Acetyl-CoA + Formate <=> CoA + Pyruvate (R00212, EC 2.3.1.54). Catalysed by formate C-acetyltransferase: pflB (RBG61_08415).
* Oxaloacetate <=> Phosphoenolpyruvate. GTP + Oxaloacetate <=> GDP + Phosphoenolpyruvate + CO2 (R00431, EC 4.1.1.32). Catalysed by phosphoenolpyruvate carboxykinase (GTP): RBG61_10270.
* Oxaloacetate <=> Phosphoenolpyruvate. ITP + Oxaloacetate <=> IDP + Phosphoenolpyruvate + CO2 (R00726, EC 4.1.1.32). Catalysed by phosphoenolpyruvate carboxykinase (GTP): RBG61_10270.
* L-Glutamate <=> L-Glutamine. 2 L-Glutamate + NADP+ <=> L-Glutamine + 2-Oxoglutarate + NADPH + H+ (R00114, EC 1.4.1.13). Catalysed by glutamate synthase (NADPH) small chain: gltA.
* 2-Oxoglutarate <=> Succinyl-CoA. 2-Oxoglutarate + CoA + NAD+ <=> Succinyl-CoA + CO2 + NADH + H+ (R08549, EC 1.2.1.105). Catalysed by dihydrolipoyl dehydrogenase: lpdA.
* L-Glutamate <=> L-Glutamyl-tRNA(Glu). tRNA(Glu) + L-Glutamate + ATP <=> L-Glutamyl-tRNA(Glu) + Diphosphate + AMP (R05578, EC 6.1.1.17). Catalysed by glutamyl-tRNA synthetase: gltX (RBG61_00910).
* L-Glutamyl-tRNA(Glu) <=> (S)-4-Amino-5-oxopentanoate. L-Glutamyl-tRNA(Glu) + NADPH + H+ <=> (S)-4-Amino-5-oxopentanoate + tRNA(Glu) + NADP+ (R04109, EC 1.2.1.70). Catalysed by glutamyl-tRNA reductase: RBG61_08480.
* (S)-4-Amino-5-oxopentanoate <=> 5-Aminolevulinate. 5-Aminolevulinate <=> (S)-4-Amino-5-oxopentanoate (R02272, EC 5.4.3.8). Catalysed by glutamate-1-semialdehyde 2,1-aminomutase: hemL (RBG61_08510).
* 5-Aminolevulinate <=> Porphobilinogen. 2 5-Aminolevulinate <=> Porphobilinogen + 2 H2O (R00036, EC 4.2.1.24). Catalysed by porphobilinogen synthase: hemB (RBG61_08505).
* Porphobilinogen <=> Hydroxymethylbilane. 4 Porphobilinogen + H2O <=> Hydroxymethylbilane + 4 Ammonia (R00084, EC 2.5.1.61). Catalysed by hydroxymethylbilane synthase: hemC (RBG61_08495).
* Hydroxymethylbilane <=> Uroporphyrinogen III. Hydroxymethylbilane <=> Uroporphyrinogen III + H2O (R03165, EC 4.2.1.75). Catalysed by uroporphyrinogen III methyltransferase / synthase: cobA (RBG61_08500).
* Uroporphyrinogen III <=> Precorrin 2. 2 S-Adenosyl-L-methionine + Uroporphyrinogen III <=> 2 S-Adenosyl-L-homocysteine + Precorrin 2 (R03194, EC 2.1.1.107). Catalysed by uroporphyrinogen III methyltransferase / synthase: cobA.
* 3-Phospho-D-glycerate <=> 3-Phosphonooxypyruvate. 3-Phospho-D-glycerate + NAD+ <=> 3-Phosphonooxypyruvate + NADH + H+ (R01513, EC 1.1.1.95). Catalysed by D-3-phosphoglycerate dehydrogenase / 2-oxoglutarate reductase: RBG61_07270.
* Glycerone phosphate <=> Methylglyoxal. Glycerone phosphate <=> Methylglyoxal + Orthophosphate (R01016, EC 4.2.3.3). Catalysed by methylglyoxal synthase: RBG61_07560, RBG61_11015.
* D-Fructose 6-phosphate <=> D-Fructose 1,6-bisphosphate. Diphosphate + D-Fructose 6-phosphate <=> Orthophosphate + D-Fructose 1,6-bisphosphate (R00764, EC 2.7.1.90). Catalysed by ATP-dependent phosphofructokinase / diphosphate-dependent phosphofructokinase: RBG61_06825.
* D-Ribose 5-phosphate <=> 5-Phospho-alpha-D-ribose 1-diphosphate. ATP + D-Ribose 5-phosphate <=> AMP + 5-Phospho-alpha-D-ribose 1-diphosphate (R01049, EC 2.7.6.1). Catalysed by ribose-phosphate pyrophosphokinase: RBG61_07500, RBG61_08700.
* Glutaconyl-1-CoA <=> Crotonoyl-CoA. Glutaconyl-1-CoA <=> Crotonoyl-CoA + CO2 (R03028, EC 1.3.8.6, 7.2.4.5). Catalysed by carboxybiotin decarboxylase: RBG61_04645, RBG61_08025, RBG61_09675; glutaconyl-CoA/methylmalonyl-CoA decarboxylase subunit gamma: RBG61_09605.
* L-Serine <=> O-Acetyl-L-serine. L-Serine + Acetyl-CoA <=> O-Acetyl-L-serine + CoA (R00586, EC 2.3.1.30). Catalysed by serine O-acetyltransferase: epsC (RBG61_10720).
* Hydrogen sulfide + O-Acetyl-L-serine <=> Acetate + L-Cysteine. O-Acetyl-L-serine + Hydrogen sulfide <=> L-Cysteine + Acetate (R00897, EC 2.5.1.47). Catalysed by cysteine synthase: cysK (RBG61_04280).
* L-Serine <=> 5,10-Methylenetetrahydromethanopterin. L-Serine + 5,6,7,8-Tetrahydromethanopterin <=> 5,10-Methylenetetrahydromethanopterin + Glycine + H2O (R09099, EC 2.1.2.1). Catalysed by glycine hydroxymethyltransferase: glyA.
* 2-Phospho-D-glycerate <=> 3-Phospho-D-glycerate (R01518, EC 5.4.2.12). Catalysed by 2,3-bisphosphoglycerate-independent phosphoglycerate mutase: gpmI (RBG61_02565); 2,3-bisphosphoglycerate-independent phosphoglycerate mutase: RBG61_08565.
* alpha-D-Glucose 6-phosphate <=> beta-D-Fructose 6-phosphate (R02740, EC 5.3.1.9). Catalysed by glucose-6-phosphate isomerase: RBG61_03565.
* L-Aspartate 4-semialdehyde <=> (2S,4S)-4-Hydroxy-2,3,4,5-tetrahydrodipicolinate. L-Aspartate 4-semialdehyde + Pyruvate <=> (2S,4S)-4-Hydroxy-2,3,4,5-tetrahydrodipicolinate + H2O (R10147, EC 4.3.3.7). Catalysed by 4-hydroxy-tetrahydrodipicolinate synthase: dapA (RBG61_13865).
* Ammonia <=> L-Glutamine. ATP + L-Glutamate + Ammonia <=> ADP + Orthophosphate + L-Glutamine (R00253, EC 6.3.1.2). Catalysed by glutamine synthetase: RBG61_00720, RBG61_00755, RBG61_04230.
* Acrylic acid <=> Acrylamide. Acrylic acid + Ammonia <=> Acrylamide + H2O (R05551, EC 3.5.1.4). Catalysed by amidase: RBG61_00370, RBG61_00440.
* 3'-Phosphoadenylyl sulfate <=> Adenylyl sulfate. 3'-Phosphoadenylyl sulfate + H2O <=> Adenylyl sulfate + Orthophosphate (R00508, EC 3.1.3.7). Catalysed by bifunctional oligoribonuclease and PAP phosphatase NrnA: RBG61_13640.
* D-Glucose 1-phosphate <=> UDP-glucose. UTP + D-Glucose 1-phosphate <=> Diphosphate + UDP-glucose (R00289, EC 2.7.7.9). Catalysed by UTP--glucose-1-phosphate uridylyltransferase: galU (RBG61_00265).
* Ethanol <=> Acetaldehyde. Ethanol + NAD+ <=> Acetaldehyde + NADH + H+ (R00754, EC 1.1.1.1). Catalysed by acetaldehyde dehydrogenase / alcohol dehydrogenase: adhE.
* D-Fructose 1-phosphate <=> Glycerone phosphate. D-Fructose 1-phosphate <=> Glycerone phosphate + D-Glyceraldehyde (R02568, EC 4.1.2.13). Catalysed by fructose-bisphosphate aldolase, class II: fba.
* alpha-D-Glucose <=> beta-D-Glucose (R01602, EC 5.1.3.3). Catalysed by aldose 1-epimerase: RBG61_08970.
* beta-D-Glucose <=> beta-D-Glucose 6-phosphate. ATP + beta-D-Glucose <=> ADP + beta-D-Glucose 6-phosphate (R01600, EC 2.7.1.2). Catalysed by glucokinase: RBG61_08670.
* alpha-D-Glucose <=> alpha-D-Glucose 6-phosphate. ATP + alpha-D-Glucose <=> ADP + alpha-D-Glucose 6-phosphate (R01786, EC 2.7.1.2). Catalysed by glucokinase: RBG61_08670.
* D-Glucose 1-phosphate <=> alpha-D-Glucose 6-phosphate (R00959, EC 5.4.2.2). Catalysed by phosphoglucomutase: RBG61_03805.
* Butanal <=> Butanoyl-CoA. Butanal + CoA + NAD+ <=> Butanoyl-CoA + NADH + H+ (R01172, EC 1.2.1.10). Catalysed by acetaldehyde dehydrogenase / alcohol dehydrogenase: adhE.
* Butanoyl-CoA <=> Crotonoyl-CoA. Butanoyl-CoA + NAD+ <=> Crotonoyl-CoA + NADH + H+ (R01171, EC 1.3.1.44). Catalysed by enoyl-[acyl-carrier protein] reductase / trans-2-enoyl-CoA reductase (NAD+): RBG61_10445.
* D-Glucuronate <=> D-Fructuronate (R01482, EC 5.3.1.12). Catalysed by glucuronate isomerase: uxaC.
* L-Homoserine <=> O-Phospho-L-homoserine. ATP + L-Homoserine <=> ADP + O-Phospho-L-homoserine (R01771, EC 2.7.1.39). Catalysed by homoserine kinase: thrB (RBG61_02835).
* O-Phospho-L-homoserine <=> L-Threonine. O-Phospho-L-homoserine + H2O <=> L-Threonine + Orthophosphate (R01466, EC 4.2.3.1). Catalysed by threonine synthase: thrC (RBG61_04535).
* L-Threonine <=> Glycine. L-Threonine <=> Glycine + Acetaldehyde (R00751, EC 4.1.2.48). Catalysed by threonine aldolase: RBG61_04680.
* L-Homoserine <=> L-Aspartate 4-semialdehyde. L-Homoserine + NAD+ <=> L-Aspartate 4-semialdehyde + NADH + H+ (R01773, EC 1.1.1.3). Catalysed by homoserine dehydrogenase: RBG61_02840.
* L-Homoserine <=> L-Aspartate 4-semialdehyde. L-Homoserine + NADP+ <=> L-Aspartate 4-semialdehyde + NADPH + H+ (R01775, EC 1.1.1.3). Catalysed by homoserine dehydrogenase: RBG61_02840.
* L-Homoserine <=> O-Succinyl-L-homoserine. Succinyl-CoA + L-Homoserine <=> CoA + O-Succinyl-L-homoserine (R01777, EC 2.3.1.46). Catalysed by homoserine O-succinyltransferase/O-acetyltransferase: metA (RBG61_04790).
* L-Rhamnose <=> L-Rhamnulose (R02437, EC 5.3.1.14). Catalysed by L-rhamnose isomerase: RBG61_00525.
* L-Rhamnulose <=> L-Rhamnulose 1-phosphate. ATP + L-Rhamnulose <=> ADP + L-Rhamnulose 1-phosphate (R03014, EC 2.7.1.5). Catalysed by rhamnulokinase: rhaB (RBG61_00520), RBG61_11655.
* L-Rhamnulose 1-phosphate <=> (S)-Lactaldehyde + Glycerone phosphate. L-Rhamnulose 1-phosphate <=> Glycerone phosphate + (S)-Lactaldehyde (R02263, EC 4.1.2.19). Catalysed by rhamnulose-1-phosphate aldolase: rhaD (RBG61_00530).
* LL-2,6-Diaminoheptanedioate <=> meso-2,6-Diaminoheptanedioate (R02735, EC 5.1.1.7). Catalysed by diaminopimelate epimerase: dapF (RBG61_00770).
* meso-2,6-Diaminoheptanedioate <=> L-Lysine. meso-2,6-Diaminoheptanedioate <=> L-Lysine + CO2 (R00451, EC 4.1.1.20). Catalysed by diaminopimelate decarboxylase: RBG61_05455.
* L-Fucose <=> L-Fuculose (R03163, EC 5.3.1.25, 5.3.1.3). Catalysed by L-fucose/D-arabinose isomerase: RBG61_11660.
* L-Fuculose 1-phosphate <=> (S)-Lactaldehyde + Glycerone phosphate. L-Fuculose 1-phosphate <=> Glycerone phosphate + (S)-Lactaldehyde (R02262, EC 4.1.2.17). Catalysed by L-fuculose-phosphate aldolase: RBG61_11650.
* Butanal <=> 1-Butanol. Butanal + NADH + H+ <=> 1-Butanol + NAD+ (R03544, EC 1.1.1.-). Catalysed by butanol dehydrogenase: RBG61_10075.
* Butanal <=> 1-Butanol. Butanal + NADPH + H+ <=> 1-Butanol + NADP+ (R03545, EC 1.1.1.-). Catalysed by butanol dehydrogenase: RBG61_10075.
* D-Allose 6-phosphate <=> D-Allulose 6-phosphate (R09030, EC 5.3.1.6). Catalysed by ribose 5-phosphate isomerase B: rpiB.
* O-Phospho-L-serine <=> 3-Phosphonooxypyruvate. O-Phospho-L-serine + 2-Oxoglutarate <=> 3-Phosphonooxypyruvate + L-Glutamate (R04173, EC 2.6.1.52). Catalysed by phosphoserine aminotransferase: serC (RBG61_07275).
* 2,3,4,5-Tetrahydrodipicolinate <=> (2S,4S)-4-Hydroxy-2,3,4,5-tetrahydrodipicolinate. 2,3,4,5-Tetrahydrodipicolinate + NAD+ + H2O <=> (2S,4S)-4-Hydroxy-2,3,4,5-tetrahydrodipicolinate + NADH + H+ (R04198, EC 1.17.1.8). Catalysed by 4-hydroxy-tetrahydrodipicolinate reductase: dapB (RBG61_13870).
* 2,3,4,5-Tetrahydrodipicolinate <=> (2S,4S)-4-Hydroxy-2,3,4,5-tetrahydrodipicolinate. 2,3,4,5-Tetrahydrodipicolinate + NADP+ + H2O <=> (2S,4S)-4-Hydroxy-2,3,4,5-tetrahydrodipicolinate + NADPH + H+ (R04199, EC 1.17.1.8). Catalysed by 4-hydroxy-tetrahydrodipicolinate reductase: dapB.
* N-Succinyl-LL-2,6-diaminoheptanedioate <=> N-Succinyl-2-L-amino-6-oxoheptanedioate. N-Succinyl-LL-2,6-diaminoheptanedioate + 2-Oxoglutarate <=> N-Succinyl-2-L-amino-6-oxoheptanedioate + L-Glutamate (R04475, EC 2.6.1.17). Catalysed by acetylornithine/N-succinyldiaminopimelate aminotransferase: RBG61_09255.
* Chloroacetaldehyde <=> Chloroacetic acid. Chloroacetaldehyde + NAD+ + H2O <=> Chloroacetic acid + NADH + H+ (R05286, EC 1.2.1.3). Catalysed by aldehyde dehydrogenase (NAD+): RBG61_09075.
* Chloroacetic acid <=> Glycolate. Chloroacetic acid + H2O <=> Glycolate + Hydrochloric acid (R05287, EC 3.8.1.2). Catalysed by 2-haloacid dehalogenase: RBG61_08090.
* trans-3-Chloro-2-propene-1-ol <=> trans-3-Chloroallyl aldehyde. trans-3-Chloro-2-propene-1-ol + NAD+ <=> trans-3-Chloroallyl aldehyde + NADH + H+ (R05233, EC 1.1.1.1). Catalysed by acetaldehyde dehydrogenase / alcohol dehydrogenase: adhE.
* trans-3-Chloroallyl aldehyde <=> trans-3-Chloroacrylic acid. trans-3-Chloroallyl aldehyde + H2O <=> trans-3-Chloroacrylic acid + 2 H+ (R05237, EC 1.2.1.3). Catalysed by aldehyde dehydrogenase (NAD+): RBG61_09075.
* cis-3-Chloro-2-propene-1-ol <=> cis-3-Chloroallyl aldehyde. cis-3-Chloro-2-propene-1-ol + NAD+ <=> cis-3-Chloroallyl aldehyde + NADH + H+ (R05234, EC 1.1.1.1). Catalysed by acetaldehyde dehydrogenase / alcohol dehydrogenase: adhE.
* cis-3-Chloroallyl aldehyde <=> cis-3-Chloroacrylic acid. cis-3-Chloroallyl aldehyde + H2O <=> cis-3-Chloroacrylic acid + 2 H+ (R05238, EC 1.2.1.3). Catalysed by aldehyde dehydrogenase (NAD+): RBG61_09075.
* Phenylpropanoate <=> trans-Cinnamate. Phenylpropanoate + NAD+ <=> trans-Cinnamate + NADH + H+ (R02252, EC 1.3.1.31). Catalysed by 2-enoate reductase: RBG61_13475.
* D-Mannonate <=> 2-Dehydro-3-deoxy-D-gluconate. D-Mannonate <=> 2-Dehydro-3-deoxy-D-gluconate + H2O (R05606, EC 4.2.1.8). Catalysed by mannonate dehydratase: uxuA (RBG61_00950).
* 1-Hydroxymethylnaphthalene <=> 1-Naphthaldehyde. 1-Hydroxymethylnaphthalene + NAD+ <=> 1-Naphthaldehyde + NADH + H+ (R06917, EC 1.1.1.1). Catalysed by acetaldehyde dehydrogenase / alcohol dehydrogenase: adhE.
* (2-Naphthyl)methanol <=> 2-Naphthaldehyde. (2-Naphthyl)methanol + NAD+ <=> 2-Naphthaldehyde + NADH + H+ (R06927, EC 1.1.1.1). Catalysed by acetaldehyde dehydrogenase / alcohol dehydrogenase: adhE.
* 2-Phenylacetamide <=> Phenylacetic acid. 2-Phenylacetamide + H2O <=> Phenylacetic acid + Ammonia (R02540, EC 3.5.1.4). Catalysed by amidase: RBG61_00370, RBG61_00440.
* Benzamide <=> Benzoate. Benzamide + H2O <=> Benzoate + Ammonia (R05590, EC 3.5.1.4). Catalysed by amidase: RBG61_00370, RBG61_00440.
* 2,4-Diamino-6-nitrotoluene <=> 2,4-Diamino-6-hydroxylaminotoluene (R08034, EC 1.12.99.6, 1.2.7.1). Catalysed by anaerobic carbon-monoxide dehydrogenase iron sulfur subunit: RBG61_00740.

## Modules complete in this genome
* Phosphate acetyltransferase-acetate kinase pathway, acetyl-CoA => acetate (M00579)
